The Consensus Genome-Scale Metabolic Model of Yeast (hongzhonglu/digital_cell_course): Fatty acid biosynthesis
Organism: Saccharomyces cerevisiae S288C
14 reactions and 8 genes.

1. acetyl-CoA carboxylase, reaction, EC 6.3.4.14
   acetyl-CoA + ATP + bicarbonate => ADP + H+ + malonyl-CoA + phosphate  (cytoplasm)
   Genes: BPL1 and ACC1

2. fatty-acyl-CoA synthase (n-C16:0CoA), EC 2.3.1.86
   acetyl-CoA + 21 H+ + 7 malonyl-CoA + 14 NADPH => 7 CO2 + 7 CoA + 7 H2O + 14 NADP(+) + palmitoyl-CoA  (cytoplasm)
   Genes: FAS1 and FAS2
   Evidence: PMID 22345606

3. fatty-acyl-CoA synthase (n-C18:0CoA), EC 2.3.1.86
   acetyl-CoA + 24 H+ + 8 malonyl-CoA + 16 NADPH => 8 CO2 + 8 CoA + 8 H2O + 16 NADP(+) + stearoyl-CoA  (cytoplasm)
   Genes: FAS1 and FAS2
   Evidence: PMID 22345606

4. fatty-acid--CoA ligase (tetradecanoate), ER membrane, EC 6.2.1.3
   CoA + ATP + myristate <=> myristoyl-CoA + AMP + diphosphate  (endoplasmic reticulum membrane)
   Genes: FAA4 or FAA1
   Evidence: PMID 22345606

5. fatty-acid--CoA ligase (hexadecanoate), ER membrane, EC 6.2.1.3
   CoA + ATP + palmitate <=> palmitoyl-CoA + AMP + diphosphate  (endoplasmic reticulum membrane)
   Genes: FAA4 or FAA1
   Evidence: PMID 22345606

6. fatty-acid--CoA ligase (hexadecenoate), ER membrane, EC 6.2.1.3
   CoA + ATP + palmitoleate <=> palmitoleoyl-CoA(4-) + AMP + diphosphate  (endoplasmic reticulum membrane)
   Genes: FAA4 or FAA1
   Evidence: PMID 22345606

7. fatty-acid--CoA ligase (octadecanoate), ER membrane, EC 6.2.1.3
   CoA + ATP + stearate <=> stearoyl-CoA + AMP + diphosphate  (endoplasmic reticulum membrane)
   Genes: FAA4 or FAA1
   Evidence: PMID 22345606

8. fatty-acid--CoA ligase (octadecenoate), ER membrane, EC 6.2.1.3
   CoA + ATP + oleate <=> oleoyl-CoA + AMP + diphosphate  (endoplasmic reticulum membrane)
   Genes: FAA4 or FAA1
   Evidence: PMID 22345606

9. fatty-acid--CoA ligase (tetradecanoate), lipid particle, EC 6.2.1.3
   CoA + ATP + myristate <=> diphosphate + AMP + myristoyl-CoA  (lipid particle)
   Genes: FAA4 or FAA1
   Evidence: PMID 22345606

10. fatty-acid--CoA ligase (hexadecanoate), lipid particle, EC 6.2.1.3
   CoA + ATP + palmitate <=> diphosphate + AMP + palmitoyl-CoA  (lipid particle)
   Genes: FAA4 or FAA1
   Evidence: PMID 22345606

11. fatty-acid--CoA ligase (hexadecenoate), lipid particle, EC 6.2.1.3
   CoA + ATP + palmitoleate <=> diphosphate + AMP + palmitoleoyl-CoA(4-)  (lipid particle)
   Genes: FAA4 or FAA1
   Evidence: PMID 22345606

12. fatty-acid--CoA ligase (octadecanoate), lipid particle, EC 6.2.1.3
   CoA + ATP + stearate <=> diphosphate + AMP + stearoyl-CoA  (lipid particle)
   Genes: FAA4 or FAA1
   Evidence: PMID 22345606

13. fatty-acid--CoA ligase (octadecenoate), lipid particle, EC 6.2.1.3
   CoA + ATP + oleate <=> diphosphate + AMP + oleoyl-CoA  (lipid particle)
   Genes: FAA4 or FAA1
   Evidence: PMID 22345606

14. long-chain-fatty-acid---CoA ligase, EC 6.2.1.3
   ATP + CoA + (9Z,12Z)-octadecadienoate => AMP + diphosphate + trans-2,cis-9-octadecadienoyl-CoA  (cytoplasm)
   Genes: FAA1 or FAA2 or FAA4 or FAA3
   Note: metabolites observed in metabolomics data (PR #156)